Membrane Lipid Metabolism in an organism or community that the file does not name
Subsystem of iSBO_1134 (pascalaldo/bigg_models_data), a genome-scale metabolic model of an organism or community that the file does not name. It holds 46 reactions and 13 genes.

1. acyl-CoA dehydrogenase (butanoyl-CoA), EC 1.3.3.6, 1.3.8.1, 1.3.8.7
   Butanoyl-CoA + FAD <-> FADH2 + Crotonoyl-CoA  (cytosol)
   Genes: fadE

2. 3-hydroxyacyl-CoA dehydratase (3-hydroxybutanoyl-CoA), EC 4.2.1.150, 4.2.1.17, 4.2.1.55
   (S)-3-Hydroxybutanoyl-CoA <-> H2O + Crotonoyl-CoA  (cytosol)
   Genes: SBO_2379

3. acyl-CoA dehydrogenase (hexanoyl-CoA), EC 1.3.99.3
   Hexanoyl-CoA (n-C6:0CoA) + FAD <-> FADH2 + trans-Hex-2-enoyl-CoA  (cytosol)
   Genes: fadE

4. 3-hydroxyacyl-CoA dehydratase (3-hydroxyhexanoyl-CoA), EC 4.2.1.17, 4.2.1.74
   (S)-3-Hydroxyhexanoyl-CoA <-> H2O + trans-Hex-2-enoyl-CoA  (cytosol)
   Genes: SBO_2379

5. acyl-CoA dehydrogenase (octanoyl-CoA), EC 1.3.3.6, 1.3.8.7, 1.3.8.8
   FAD + Octanoyl-CoA (n-C8:0CoA) <-> FADH2 + trans-Oct-2-enoyl-CoA  (cytosol)
   Genes: fadE

6. 3-hydroxyacyl-CoA dehydratase (3-hydroxyoctanoyl-CoA), EC 4.2.1.17, 4.2.1.74
   (S)-3-Hydroxyoctanoyl-CoA <-> H2O + trans-Oct-2-enoyl-CoA  (cytosol)
   Genes: SBO_2379

7. acyl-CoA dehydrogenase (decanoyl-CoA), EC 1.3.99.3
   FAD + Decanoyl-CoA (n-C10:0CoA) <-> FADH2 + trans-Dec-2-enoyl-CoA  (cytosol)
   Genes: fadE

8. 3-hydroxyacyl-CoA dehydratase (3-hydroxydecanoyl-CoA), EC 4.2.1.17, 4.2.1.74
   (S)-3-Hydroxydecanoyl-CoA <-> H2O + trans-Dec-2-enoyl-CoA  (cytosol)
   Genes: SBO_2379

9. acyl-CoA dehydrogenase (dodecanoyl-CoA), EC 1.3.3.6, 1.3.8.7, 1.3.8.8
   FAD + Dodecanoyl-CoA (n-C12:0CoA) <-> FADH2 + trans-Dodec-2-enoyl-CoA  (cytosol)
   Genes: fadE

10. 3-hydroxyacyl-CoA dehydratase (3-hydroxydodecanoyl-CoA), EC 4.2.1.17, 4.2.1.74
   (S)-3-Hydroxydodecanoyl-CoA <-> trans-Dodec-2-enoyl-CoA + H2O  (cytosol)
   Genes: SBO_2379

11. acyl-CoA dehydrogenase (tetradecanoyl-CoA), EC 1.3.3.6, 1.3.8.7, 1.3.8.8
   FAD + Tetradecanoyl-CoA (n-C14:0CoA) <-> FADH2 + trans-Tetradec-2-enoyl-CoA  (cytosol)
   Genes: fadE

12. 3-hydroxyacyl-CoA dehydratase (3-hydroxytetradecanoyl-CoA), EC 4.2.1.17, 4.2.1.74
   (S)-3-Hydroxytetradecanoyl-CoA <-> trans-Tetradec-2-enoyl-CoA + H2O  (cytosol)
   Genes: SBO_2379

13. acyl-CoA dehydrogenase (octadecanoyl-CoA)
   Stearoyl-CoA (n-C18:0CoA) + FAD <-> FADH2 + trans-Octadec-2-enoyl-CoA  (cytosol)
   Genes: fadE

14. 3-hydroxyacyl-CoA dehydratase (3-hydroxyoctadecanoyl-CoA), EC 4.2.1.134, 4.2.1.17
   (S)-3-Hydroxyoctadecanoyl-CoA <-> H2O + trans-Octadec-2-enoyl-CoA  (cytosol)
   Genes: SBO_2379

15. acetyl-CoA C-acetyltransferase, EC 2.3.1.9
   2 Acetyl-CoA <-> CoA + Acetoacetyl-CoA  (cytosol)
   Genes: SBO_2380 or SBO_3857

16. 3-hydroxyacyl-CoA dehydrogenase (acetoacetyl-CoA), EC 1.1.1.35
   H+ + Acetoacetyl-CoA + NADH <-> (S)-3-Hydroxybutanoyl-CoA + NAD+  (cytosol)
   Genes: SBO_2379

17. 3 hydroxyacyl CoA dehydrogenase acetoacetyl CoA, EC 1.1.1.35
   (S)-3-Hydroxybutanoyl-CoA + NAD+ -> H+ + Acetoacetyl-CoA + NADH  (cytosol)
   Genes: SBO_2379

18. acetyl-CoA C-acyltransferase (butanoyl-CoA) (r), EC 2.3.1.16, 2.3.1.9
   Butanoyl-CoA + Acetyl-CoA <-> CoA + 3-Oxohexanoyl-CoA  (cytosol)
   Genes: SBO_2380 or SBO_3857

19. 3-hydroxyacyl-CoA dehydrogenase (3-oxohexanoyl-CoA), EC 1.1.1.211, 1.1.1.35
   3-Oxohexanoyl-CoA + H+ + NADH <-> (S)-3-Hydroxyhexanoyl-CoA + NAD+  (cytosol)
   Genes: SBO_2379

20. 3 hydroxyacyl CoA dehydrogenase 3 oxohexanoyl CoA, EC 1.1.1.211, 1.1.1.35
   (S)-3-Hydroxyhexanoyl-CoA + NAD+ -> 3-Oxohexanoyl-CoA + H+ + NADH  (cytosol)
   Genes: SBO_2379

21. acetyl-CoA C-acyltransferase (hexanoyl-CoA) (r), EC 2.3.1.9
   Hexanoyl-CoA (n-C6:0CoA) + Acetyl-CoA <-> CoA + 3-Oxooctanoyl-CoA  (cytosol)
   Genes: SBO_2380 or SBO_3857

22. 3-hydroxyacyl-CoA dehydrogenase (3-oxooctanoyl-CoA), EC 1.1.1.211, 1.1.1.35
   3-Oxooctanoyl-CoA + H+ + NADH <-> NAD+ + (S)-3-Hydroxyoctanoyl-CoA  (cytosol)
   Genes: SBO_2379

23. 3 hydroxyacyl CoA dehydrogenase 3 oxooctanoyl CoA, EC 1.1.1.211, 1.1.1.35
   (S)-3-Hydroxyoctanoyl-CoA + NAD+ -> 3-Oxooctanoyl-CoA + H+ + NADH  (cytosol)
   Genes: SBO_2379

24. acetyl-CoA C-acyltransferase (octanoyl-CoA) (r), EC 2.3.1.16, 2.3.1.9
   Octanoyl-CoA (n-C8:0CoA) + Acetyl-CoA <-> CoA + 3-Oxodecanoyl-CoA  (cytosol)
   Genes: SBO_2380 or SBO_3857

25. 3-hydroxyacyl-CoA dehydrogenase (3-oxodecanoyl-CoA), EC 1.1.1.211, 1.1.1.35
   H+ + 3-Oxodecanoyl-CoA + NADH <-> (S)-3-Hydroxydecanoyl-CoA + NAD+  (cytosol)
   Genes: SBO_2379

26. 3 hydroxyacyl CoA dehydrogenase 3 oxodecanoyl CoA, EC 1.1.1.211, 1.1.1.35
   (S)-3-Hydroxydecanoyl-CoA + NAD+ -> H+ + 3-Oxodecanoyl-CoA + NADH  (cytosol)
   Genes: SBO_2379

27. acetyl-CoA C-acyltransferase (decanoyl-CoA) (r), EC 2.3.1.9
   Acetyl-CoA + Decanoyl-CoA (n-C10:0CoA) <-> CoA + 3-Oxododecanoyl-CoA  (cytosol)
   Genes: SBO_2380 or SBO_3857

28. 3-hydroxyacyl-CoA dehydrogenase (3-oxododecanoyl-CoA), EC 1.1.1.211, 1.1.1.35
   H+ + NADH + 3-Oxododecanoyl-CoA <-> (S)-3-Hydroxydodecanoyl-CoA + NAD+  (cytosol)
   Genes: SBO_2379

29. 3 hydroxyacyl CoA dehydrogenase 3 oxododecanoyl CoA, EC 1.1.1.211, 1.1.1.35
   (S)-3-Hydroxydodecanoyl-CoA + NAD+ -> H+ + NADH + 3-Oxododecanoyl-CoA  (cytosol)
   Genes: SBO_2379

30. acetyl-CoA C-acyltransferase (dodecanoyl-CoA) (r), EC 2.3.1.16, 2.3.1.9
   Acetyl-CoA + Dodecanoyl-CoA (n-C12:0CoA) <-> CoA + 3-Oxotetradecanoyl-CoA  (cytosol)
   Genes: SBO_2380 or SBO_3857

31. 3-hydroxyacyl-CoA dehydrogenase (3-oxotetradecanoyl-CoA), EC 1.1.1.211, 1.1.1.35
   H+ + NADH + 3-Oxotetradecanoyl-CoA <-> (S)-3-Hydroxytetradecanoyl-CoA + NAD+  (cytosol)
   Genes: SBO_2379

32. 3 hydroxyacyl CoA dehydrogenase 3 oxotetradecanoyl CoA, EC 1.1.1.211, 1.1.1.35
   (S)-3-Hydroxytetradecanoyl-CoA + NAD+ -> H+ + NADH + 3-Oxotetradecanoyl-CoA  (cytosol)
   Genes: SBO_2379

33. acetyl-CoA C-acyltransferase (tetradecanoyl-CoA) (r), EC 2.3.1.155, 2.3.1.16, 2.3.1.9
   Tetradecanoyl-CoA (n-C14:0CoA) + Acetyl-CoA <-> CoA + 3-Oxohexadecanoyl-CoA  (cytosol)
   Genes: SBO_2380 or SBO_3857

34. 3-hydroxyacyl-CoA dehydrogenase (3-oxohexadecanoyl-CoA), EC 1.1.1.211, 1.1.1.35
   3-Oxohexadecanoyl-CoA + H+ + NADH <-> (S)-3-Hydroxyhexadecanoyl-CoA + NAD+  (cytosol)
   Genes: SBO_2379

35. 3-hydroxyacyl-CoA dehydratase (3-hydroxyhexadecanoyl-CoA), EC 4.2.1.17, 4.2.1.74
   (S)-3-Hydroxyhexadecanoyl-CoA <-> H2O + trans-Hexadec-2-enoyl-CoA  (cytosol)
   Genes: SBO_2379

36. acyl-CoA dehydrogenase (hexadecanoyl-CoA), EC 1.3.3.6, 1.3.8.7, 1.3.8.8
   FAD + Palmitoyl-CoA (n-C16:0CoA) <-> FADH2 + trans-Hexadec-2-enoyl-CoA  (cytosol)
   Genes: fadE

37. 3 hydroxyacyl CoA dehydrogenase 3 oxohexadecanoyl CoA, EC 1.1.1.211, 1.1.1.35
   NAD+ + (S)-3-Hydroxyhexadecanoyl-CoA -> H+ + NADH + 3-Oxohexadecanoyl-CoA  (cytosol)
   Genes: SBO_2379

38. acetyl-CoA acyltransferase (hexadecanoyl-CoA), (r)
   3-Oxooctadecanoyl-CoA + CoA <-> Palmitoyl-CoA (n-C16:0CoA) + Acetyl-CoA  (cytosol)
   Genes: SBO_2380 or SBO_3857

39. acetyl-CoA carboxylase, EC 6.4.1.2
   ATP + Acetyl-CoA + Bicarbonate -> Phosphate + H+ + Malonyl-CoA + ADP  (cytosol)
   Genes: SBO_0173 and SBO_2353 and SBO_3133 and SBO_3132

40. Malonyl-CoA-ACP transacylase, EC 2.3.1.-, 2.3.1.0, 2.3.1.39
   acyl carrier protein + Malonyl-CoA <-> CoA + Malonyl-[acyl-carrier protein]  (cytosol)
   Genes: SBO_1969 and SBO_1971

41. beta-ketoacyl-ACP synthase, EC 2.3.1.-, 2.3.1.179, 2.3.1.180
   H+ + Acetyl-ACP + Malonyl-[acyl-carrier protein] -> CO2 + acyl carrier protein + Acetoacetyl-ACP  (cytosol)
   Genes: SBO_2360 or SBO_1968

42. Acetyl-CoA ACP transacylase, EC 2.3.1.-, 2.3.1.179, 2.3.1.180
   acyl carrier protein + Acetyl-CoA <-> Acetyl-ACP + CoA  (cytosol)
   Genes: SBO_1969 and SBO_1972

43. beta-ketoacyl-ACP synthase (2), EC 2.3.1.180
   H+ + Acetyl-CoA + Malonyl-[acyl-carrier protein] -> CO2 + CoA + Acetoacetyl-ACP  (cytosol)
   Genes: SBO_1972

44. Malonyl-ACP decarboxylase, EC 2.3.1, 4.1.1.87
   H+ + Malonyl-[acyl-carrier protein] -> CO2 + Acetyl-ACP  (cytosol)
   Genes: SBO_2360

45. 3-hydroxyacyl-CoA dehydrogenase (3-oxooctadecanoyl-CoA), peroxisomal, EC 1.1.1.35
   H+ + 3-Oxooctadecanoyl-CoA + NADH <-> (S)-3-Hydroxyoctadecanoyl-CoA + NAD+  (cytosol)
   Genes: SBO_2379

46. 3 hydroxyacyl CoA dehydrogenase 3 oxooctadecanoyl CoA, EC 1.1.1.35
   (S)-3-Hydroxyoctadecanoyl-CoA + NAD+ -> H+ + 3-Oxooctadecanoyl-CoA + NADH  (cytosol)
   Genes: SBO_2379